Ubiquinone and other terpenoid-quinone biosynthesis in Blautia coccoides == Blautia producta (metagenomic species pangenome msp_0180)
Subsystem of Gut microbiome atlas model msp_0180, a genome-scale metabolic model of Blautia coccoides == Blautia producta (metagenomic species pangenome msp_0180). It holds 15 reactions.
The model file names no subsystems; reactions are grouped by the subsystem or pathway that their identifiers have in BiGG, VMH, KEGG or MetaCyc, so a group may be only a fragment of its pathway.

reaction | equation | compartment | EC | gene rule | PMID
L-Tyrosine:2-oxoglutarate aminotransferase | 2-Oxoglutarate + L-Tyrosine <-> L-Glutamate + p-hydroxyphenylpyruvate | cytosol | 2.6.1.1, 2.6.1.1, 2.6.1.9, 2.6.1.5, 2.6.1.57, 2.6.1.9 | - | -
Octaprenyl-hydroxybenzoate decarboxylase | H+ + 3-Octaprenyl-4-hydroxybenzoate -> CO2 + 2-Octaprenylphenol | cytosol | 4.1.1.- | - | -
2-octaprenyl-6-hydroxyphenol methylase | S-Adenosyl-L-methionine + 2-Octaprenyl-6-hydroxyphenol -> S-Adenosyl-homocysteine + H+ + 2-Octaprenyl-6-methoxyphenol | cytosol | 2.1.1.64 | - | -
3-demethylubiquinone-9 3-o-methyltransferase | S-Adenosyl-L-methionine + 2-Octaprenyl-3-methyl-5-hydroxy-6-methoxy-1,4-benzoquinone <-> S-Adenosyl-homocysteine + Ubiquinone-8 | cytosol | 2.1.1.64 | - | -
S-adenosyl-L-methionine:3-polyprenylcatechol 1-O-methyltransferase | S-Adenosyl-L-methionine + 3-Polyprenylcatechol <-> S-Adenosyl-homocysteine + 2-Polyprenyl-6-methoxyphenol | cytosol | 2.1.1.- | - | -
rxn03397 | S-Adenosyl-L-methionine + 2-Octaprenyl-6-methoxy-1,4-benzoquinone -> S-Adenosyl-homocysteine + H+ + 2-Octaprenyl-3-methyl-6-methoxy-1,4-benzoquinone | cytosol | 2.1.1.- | - | -
rxn04674 | S-Adenosyl-L-methionine + Demethylphylloquinone -> S-Adenosyl-homocysteine + H+ + Vitamin K1 | cytosol | 2.1.1.- | - | -
S-adenosyl-L-methionine:gamma-tocopherol 5-O-methyltransferase | S-Adenosyl-L-methionine + gamma-Tocopherol -> S-Adenosyl-homocysteine + H+ + Vitamin E | cytosol | 2.1.1.95 | - | -
rxn05023 | H2O + 1,4-Dihydroxy-2-naphthoyl-CoA -> CoA + H+ + 1-4-Dihydroxy-2-naphthoate | cytosol | 3.1.2.- | - | -
s-adenosylmethione:2-demethylmenaquinol methyltransferase | S-Adenosyl-L-methionine + H+ + 2dmmq7 -> S-Adenosyl-homocysteine + mql7 | cytosol | 2.1.1.- | - | -
rxn07332 | S-Adenosyl-L-methionine + 2-Methyl-6-phytylquinol -> S-Adenosyl-homocysteine + H+ + 2,3-Dimethyl-5-phytylquinol | cytosol | 2.1.1.-, 2.1.1.295 | - | -
rxn07335 | S-Adenosyl-L-methionine + delta-Tocopherol -> S-Adenosyl-homocysteine + H+ + beta-Tocopherol | cytosol | 2.1.1.95 | - | -
rxn11642 | CO2 + 2-Polyprenylphenol <-> H+ + 4-Hydroxy-3-polyprenylbenzoate | cytosol | 4.1.1.- | - | -
2-succinyl-5-enolpyruvyl-6-hydroxy-3-cyclohexene-1-carboxylate | 2-Oxoglutarate + H+ + Isochorismate -> CO2 + 2-Succinyl-5-enolpyruvyl-6-hydroxy-3-cyclohexene-1-carboxylate | cytosol | 2.2.1.9 | - | -
2-succinyl-6-hydroxy-2,4-cyclohexadiene-1-carboxylate synthase | 2-Succinyl-5-enolpyruvyl-6-hydroxy-3-cyclohexene-1-carboxylate -> Pyruvate + SHCHC | cytosol | 4.2.99.20 | - | -